# Cardiolipin Biosynthesis CL(18:2(9Z,11Z)/16:0/18:2(9Z,11Z)/18:1(9Z)) (PW218123)

Organism: Homo sapiens
Category: Metabolic

## Summary
Cardiolipin (CL) is an important component of the inner mitochondrial membrane where it constitutes about 20% of the total lipid composition. It is essential for the optimal function of numerous enzymes that are involved in mitochondrial energy metabolism (Wikipedia). Cardiolipin biosynthesis occurs mainly in the mitochondria, but there also exists an alternative synthesis route for CDP-diacylglycerol that takes place in the endoplasmic reticulum. This second route may supplement this pathway. All membrane-localized enzymes are coloured dark green in the image. First, dihydroxyacetone phosphate (or glycerone phosphate) from glycolysis is used by the cytosolic enzyme glycerol-3-phosphate dehydrogenase [NAD(+)] to synthesize sn-glycerol 3-phosphate. Second, the mitochondrial outer membrane enzyme glycerol-3-phosphate acyltransferase esterifies an acyl-group to the sn-1 position of sn-glycerol 3-phosphate to form 1-acyl-sn-glycerol 3-phosphate (lysophosphatidic acid or LPA). Third, the enzyme 1-acyl-sn-glycerol-3-phosphate acyltransferase converts LPA into phosphatidic acid (PA or 1,2-diacyl-sn-glycerol 3-phosphate) by esterifying an acyl-group to the sn-2 position of the glycerol backbone. PA is then transferred to the inner mitochondrial membrane to continue cardiolipin synthesis. Fourth, magnesium-dependent phosphatidate cytidylyltransferase catalyzes the conversion of PA into CDP-diacylglycerol. Fifth, CDP-diacylglycerol--glycerol-3-phosphate 3-phosphatidyltransferase synthesizes phosphatidylglycerophosphate (PGP). Sixth, phosphatidylglycerophosphatase and protein-tyrosine phosphatase dephosphorylates PGP to form phosphatidylglycerol (PG). Last, cardiolipin synthase catalyzes the synthesis of cardiolipin by transferring a phosphatidyl group from a second CDP-diacylglycerol to PG. It requires a divalent metal cation cofactor.

## Reactions among these elements
1. Dihydroxyacetone phosphate + NADH => Glycerol 3-phosphate + NAD; enzyme: Glycerol-3-phosphate dehydrogenase [NAD(+)], cytoplasmic (GPD1)

## Proteins
Glycerol-3-phosphate dehydrogenase [NAD(+)], cytoplasmic (GPD1, P21695); 1-Acyl-sn-glycerol-3-phosphate acyltransferase epsilon (AGPAT5, Q9NUQ2); Phosphatidate cytidylyltransferase 2 (CDS2, O95674); CDP-diacylglycerol--glycerol-3-phosphate 3-phosphatidyltransferase, mitochondrial (PGS1, Q32NB8); Phosphatidylglycerophosphatase and protein-tyrosine phosphatase 1 (PTPMT1, Q8WUK0); Cardiolipin synthase (CRLS1, Q9UJA2); Glycerol-3-phosphate acyltransferase

## Genes in the diagram
GPAM

## Metabolites
(9Z,11Z)-Octadecadienoyl-CoA; Coenzyme A; Cytidine monophosphate; Cytidine triphosphate; Dihydroxyacetone phosphate; Glycerol 3-phosphate; Hydrogen Ion; NAD; NADH; PG(16:0/16:0); Phosphate; Pyrophosphate; Water

## References
PMID 16678169, PMID 21173190, PMID 22409430, PMID 18238778, PMID 16460752